Pathway: Biosynthesis of vancomycin group antibiotics - Nostoc sp. NIES-3756
KEGG pathway non01055
Organism: Nostoc sp. NIES-3756 (Prokaryotes > Bacteria > Cyanobacteriota > Nostoc)
Derived from the reference map by orthology, which does not show that the pathway is active here.
Class: Metabolism > Metabolism of terpenoids and polyketides

Reactions
  dTDP-glucose => dTDP-4-oxo-6-deoxy-D-glucose. dTDP-glucose <=> dTDP-4-oxo-6-deoxy-D-glucose + H2O (R06513, EC 4.2.1.46). Catalysed by dTDP-glucose 4,6-dehydratase: rfbB (NOS3756_02550).
  (S)-4-Hydroxymandelate => 4-Hydroxyphenylglyoxylate. (S)-4-Hydroxymandelate + Oxygen <=> 4-Hydroxyphenylglyoxylate + Hydrogen peroxide (R06633, EC 1.1.3.46). Catalysed by 4-hydroxymandelate oxidase: NOS3756_46730.
